Pentose phosphate pathway in Saccharomyces cerevisiae S288C
Subsystem of Model Exported from COBRA Toolbox (hongzhonglu/yeast_GEM_multi_omics_analysis), a genome-scale metabolic model of Saccharomyces cerevisiae S288C. It holds 15 reactions and 20 genes.

1. deoxyribokinase (r_0332)
   2-deoxy-D-ribose + ATP → 2-deoxy-D-ribose 5-phosphate + ADP + H+  (cytoplasm)
   Genes: RBK1

2. phosphoglucomutase (r_0888)
   D-glucose 6-phosphate ⇌ D-glucose 1-phosphate  (cytoplasm)
   Genes: PGM2 or PGM1

3. phosphopentomutase (r_0907)
   alpha-D-ribose 1-phosphate(2-) ⇌ ribose-5-phosphate  (cytoplasm)
   Genes: PGM1 or PGM2 or PRM15

4. phosphoribosylpyrophosphate synthetase (r_0916)
   ATP + ribose-5-phosphate → AMP + H+ + PRPP  (cytoplasm)
   Genes: (PRS1 and PRS2) or (PRS1 and PRS3) or (PRS1 and PRS4) or (PRS2 and PRS5) or (PRS4 and PRS5)

5. ribose-5-phosphate isomerase (r_0982)
   D-ribulose 5-phosphate ⇌ ribose-5-phosphate  (cytoplasm)
   Genes: RKI1

6. transketolase 1 (r_1049)
   D-xylulose 5-phosphate + ribose-5-phosphate ⇌ glyceraldehyde 3-phosphate + sedoheptulose 7-phosphate  (cytoplasm)
   Genes: TKL2 or TKL1

7. transaldolase (r_1048)
   glyceraldehyde 3-phosphate + sedoheptulose 7-phosphate ⇌ D-erythrose 4-phosphate + D-fructose 6-phosphate  (cytoplasm)
   Genes: NQM1 or TAL1

8. transketolase 2 (r_1050)
   D-erythrose 4-phosphate + D-xylulose 5-phosphate ⇌ D-fructose 6-phosphate + glyceraldehyde 3-phosphate  (cytoplasm)
   Genes: TKL2 or TKL1

9. ribokinase (r_0969)
   ATP + D-ribose → ADP + H+ + ribose-5-phosphate  (cytoplasm)
   Genes: RBK1
   Note: KEGG ID curated (PR #220)

10. D-Gluconate:NADP+ 5-oxidoreductase (r_4384)
   H+ + NADPH + 5-dehydro-D-gluconate → NADP(+) + D-gluconate  (cytoplasm)

11. glucose 6-phosphate dehydrogenase (r_0466)
   D-glucose 6-phosphate + NADP(+) → 6-O-phosphono-D-glucono-1,5-lactone + H+ + NADPH  (cytoplasm)
   Genes: ZWF1

12. 6-phosphogluconolactonase (r_0091)
   6-O-phosphono-D-glucono-1,5-lactone + H2O → 6-phospho-D-gluconate + H+  (cytoplasm)
   Genes: SOL4 or SOL3

13. phosphogluconate dehydrogenase (r_0889)
   6-phospho-D-gluconate + NADP(+) → CO2 + D-ribulose 5-phosphate + NADPH  (cytoplasm)
   Genes: GND2 or GND1

14. ribulose 5-phosphate 3-epimerase (r_0984)
   D-ribulose 5-phosphate ⇌ D-xylulose 5-phosphate  (cytoplasm)
   Genes: RPE1

15. 6-phosphogluconate phosphatase (r_4567)
   6-phospho-D-gluconate + H2O → phosphate + D-gluconate  (cytoplasm)
   Note: metabolites observed in metabolomics data (PR #156) | model.S(610,3928) curated (PR #222)